One subsystem of AGORA2 Salmonella enterica subsp enterica serovar Enteritidis str CDC 2010K 1457, a genome-scale metabolic model of Salmonella enterica subsp enterica serovar Enteritidis str CDC 2010K 1457, version 2.01: 11 reactions and 2 genes.

1. 5-aminosalicylic acid acetylation
   5-Aminosalicylic Acid (Mesalamine) + Acetyl-CoA → N-Acetyl-5-Aminosalicylic Acid + Coenzyme A  (cytosol)
   Genes: 885386.3.2401_48.peg

2. Chloramphenicol Microbiota nitroreduction, periplasmatic
   Chloramphenicol [periplasm] + proton [cytosol] + Nicotinamide adenine dinucleotide phosphate - reduced [cytosol] ⇌ Water [cytosol] + Nicotinamide adenine dinucleotide phosphate [cytosol] + Nitrosochloramphenicol [periplasm]

3. Cytochrome Cbb3 oxidase (Ubiquinol), periplasmatic
   4 proton [cytosol] + 0.5 O2 [cytosol] + Ubiquinol-8 [cytosol] → Water [cytosol] + 4 proton [periplasm] + Ubiquinone-8 [cytosol]

4. Clonazepam Microbiota nitroreduction, periplasmatic
   Clonazepam [periplasm] + 3 proton [cytosol] + 3 Nicotinamide adenine dinucleotide phosphate - reduced [cytosol] ⇌ 7-Aminoclonazepam [periplasm] + 2 Water [cytosol] + 3 Nicotinamide adenine dinucleotide phosphate [cytosol]

5. Cytosine Deaminase (5-Fluorocytosine)
   5-Fluorocytosine + Water + proton → 5-Fluorouracil + Ammonium  (cytosol)
   Genes: 885386.3.207.peg

6. H+/K+ Gastric/Non-Gastric P-ATPase And ABC ATPase, periplasmatic, EC 3.6.3.10, 3.6.3.12
   ATP [cytosol] + Water [cytosol] + potassium [periplasm] → ADP [cytosol] + proton [periplasm] + potassium [cytosol] + hydrogenphosphate [cytosol]

7. 5-aminosalicylic acid acetylation
   Acetyl-CoA + Isoniazid ⇌ N-Acetylisoniazid + Coenzyme A  (cytosol)
   Genes: 885386.3.2401_48.peg

8. Nitrazepam Microbiota nitroreduction, periplasmatic
   3 proton [periplasm] + 3 Nicotinamide adenine dinucleotide phosphate - reduced [cytosol] + Nitrazepam, Benzalin, Neozepam [periplasm] ⇌ 7-Amino Nitrozepam [periplasm] + 2 Water [periplasm] + 3 Nicotinamide adenine dinucleotide phosphate [cytosol]

9. Selenate reductase (2-demethylmenaquinone), periplasmatic
   2-Demethylmenaquinol 8 [cytosol] + selenate [periplasm] → 2-Demethylmenaquinone 8 [cytosol] + Water [periplasm] + selenite [periplasm]

10. Selenate reductase (Menaquinol), periplasmatic
   Menaquinol 8 [cytosol] + selenate [periplasm] → Water [periplasm] + Menaquinone 8 [cytosol] + selenite [periplasm]

11. NAD(P) transhydrogenase, periplasmatic, EC 1.6.1.1
   2 proton [periplasm] + Nicotinamide adenine dinucleotide - reduced [cytosol] + Nicotinamide adenine dinucleotide phosphate [cytosol] → 2 proton [cytosol] + Nicotinamide adenine dinucleotide [cytosol] + Nicotinamide adenine dinucleotide phosphate - reduced [cytosol]

Genes: 885386.3.2401_48.peg, 885386.3.207.peg

Subsystem: Drug metabolism